One subsystem of iHBEC (MSBIDynamics/HMPV-Host-VBOF), a genome-scale metabolic model of Homo sapiens: 4 reactions and 3 genes.
The model file names no subsystems; reactions are grouped by the subsystem or pathway that their identifiers have in BiGG, VMH, KEGG or MetaCyc, so a group may be only a fragment of its pathway.

1. Itaconate--CoA ligase (GDP-forming), mitochondrial, EC 6.2.1.4
   CoA + GTP + Itaconate <-> GDP + Itaconyl CoA + Phosphate  (mitochondria)
   Genes: SUCLG2 and SUCLG1

2. Itaconate  CoA ligase  ADP forming   mitochondrial, EC 6.2.1.5
   ATP + CoA + Itaconate <-> ADP + Itaconyl CoA + Phosphate  (mitochondria)
   Genes: SUCLA2 and SUCLG1

3. Mesaconate--CoA ligase (ADP-forming), mitochondrial
   ATP + CoA + Mesaconate;(E)-2-Methyl-2-butenedioic acid <-> ADP + Mesaconyl-CoA + Phosphate  (mitochondria)
   Genes: SUCLG1 and SUCLA2

4. Mesaconate--CoA ligase (GDP-forming)
   CoA + GTP + Mesaconate;(E)-2-Methyl-2-butenedioic acid <-> GDP + Mesaconyl-CoA + Phosphate  (mitochondria)
   Genes: SUCLG2 and SUCLG1

Subsystem: C5-Branched dibasic acid metabolism